One subsystem of SRR9205933.asm1 (Gibbons-Lab/2021_microbiome_course_data), a genome-scale metabolic model of an organism or community that the file does not name: 3 reactions and 4 genes.
The model file names no subsystems; reactions are grouped by the subsystem or pathway that their identifiers have in BiGG, VMH, KEGG or MetaCyc, so a group may be only a fragment of its pathway.

reaction | equation | compartment | EC | gene rule | PMID
Acid phosphatase (FMN) | FMN C17H19N4O9P + H2O → Phosphate + Riboflavin C17H20N4O6 | cytosol | 3.1.3.102, 3.1.3.2 | k141_13_62 or k141_73_180 | -
GTP cyclohydrolase II | GTP + 3 H2O → 2 5 Diamino 6 hydroxy 4 5 phosphoribosylamino pyrimidine + Formate + 2 H+ + Diphosphate | cytosol | - | k141_30_49 | -
Diaminohydroxyphosphoribosylaminopyrimidine deaminase | 2 5 Diamino 6 hydroxy 4 5 phosphoribosylamino pyrimidine + H2O + H+ → 5-Amino-6-(5'-phosphoribosylamino)uracil + Ammonium | cytosol | - | k141_41_96 | -

Genes: k141_13_62, k141_73_180, k141_41_96, k141_30_49

Subsystem: Riboflavin metabolism